# RNA degradation - Idiomarina sp. OT37-5b
KEGG pathway idt03018
Organism: Idiomarina sp. OT37-5b (Prokaryotes > Bacteria > other Gammaproteobacteria > Idiomarina)
Derived from the reference map by orthology, which does not show that the pathway is active here.
Only part of this genome's gene assignments is listed here.
Class: Genetic Information Processing > Folding, sorting and degradation

## Genes
  C5610_10205: ATP-dependent 6-phosphofructokinase [K00850; EC 2.7.1.11]
  ppk1 (C5610_02660): polyphosphate kinase 1 [K00937; EC 2.7.4.1]
  pnp (C5610_04055): polyribonucleotide nucleotidyltransferase [K00962; EC 2.7.7.8]
  C5610_11745: polynucleotide adenylyltransferase PcnB [K00970; EC 2.7.7.19]
  C5610_05010: phosphopyruvate hydratase [K01689; EC 4.2.1.11]
  rho (C5610_12255): transcription termination factor Rho [K03628]
  recQ (C5610_13205): DNA helicase RecQ [K03654; EC 5.6.2.4]
  C5610_12265: ATP-dependent RNA helicase RhlB [K03732; EC 5.6.2.7]
  groL (C5610_11910): chaperonin GroEL [K04077; EC 5.6.1.7]
  C5610_09940: ATP-dependent RNA helicase [K05592; EC 5.6.2.7]
  C5610_06485: ribonuclease E [K08300; EC 3.1.26.12]
  C5610_05970: ATP-dependent RNA helicase RhlE [K11927; EC 5.6.2.7]
  C5610_09660: ribonuclease R [K12573; EC 3.1.13.1]
